A KEGG organism pathway
Organism: Charadrius vociferus (killdeer) (Eukaryotes > Animals > Birds > other Neoaves) (part 10 of 13)
Genes are placed on KEGG's reference pathway by orthology. The organism may not use every step.

Further reactions:
iGb3-Cer + UDP-N-acetyl-D-galactosamine <=> iGb4-Cer. UDP-N-acetyl-D-galactosamine + iGb3-Cer <=> UDP + iGb4-Cer (R11321, EC 2.4.1.79). Catalysed by galactosylgalactosylglucosylceramide beta-D-acetylgalactosaminyltransferase: B3GALNT1.
iGb4-Cer + UDP-N-acetyl-D-galactosamine <=> (Gal)2 (GalNAc)2 (Glc)1 (Cer)1. UDP-N-acetyl-D-galactosamine + iGb4-Cer <=> UDP + G02977 (R11322, EC 2.4.1.88). Catalysed by globoside alpha-N-acetylgalactosaminyltransferase: GBGT1 (104292818).
Thomsen-Friedenreich antigen <=> Sialyl T antigen. CMP-N-acetylneuraminate + Thomsen-Friedenreich antigen <=> CMP + Sialyl T antigen (R05913, EC 2.4.3.4). Catalysed by beta-galactoside alpha-2,3-sialyltransferase (sialyltransferase 4A): ST3GAL1 (104292701); beta-galactoside alpha-2,3-sialyltransferase (sialyltransferase 4B): ST3GAL2 (104284790).
Sialyl T antigen <=> (Gal)1 (GalNAc)1 (Neu5Ac)2 (Ser/Thr)1. CMP-N-acetylneuraminate + Sialyl T antigen <=> CMP + G00027 (R05914, EC 2.4.3.3, 2.4.3.7). Catalysed by N-acetylgalactosaminide alpha-2,6-sialyltransferase (sialyltransferase 7C): ST6GALNAC3 (104286295); alpha-N-acetylgalactosaminide alpha-2,6-sialyltransferase (sialyltransferase 7A): ST6GALNAC1 (104284117); alpha-N-acetylgalactosaminide alpha-2,6-sialyltransferase (sialyltransferase 7B): ST6GALNAC2 (104284126).
(GalNAc)1 (GlcNAc)1 (Ser/Thr)1 <=> (Gal)1 (GalNAc)1 (GlcNAc)1 (Ser/Thr)1. UDP-D-galactose + G00031 <=> UDP + G00032 (R07628, EC 2.4.1.-). Catalysed by beta-1,4-galactosyltransferase 5: B4GALT5.
Biotin <=> Biotinyl-5'-AMP. ATP + Biotin <=> Diphosphate + Biotinyl-5'-AMP (R01074, EC 6.3.4.10, 6.3.4.11, 6.3.4.15, 6.3.4.9). Catalysed by biotin---protein ligase: HLCS (104292009).
Biotinyl-5'-AMP <=> Holo-[carboxylase]. Biotinyl-5'-AMP + Apo-[carboxylase] <=> AMP + Holo-[carboxylase] (R05145, EC 6.3.4.10, 6.3.4.11, 6.3.4.15, 6.3.4.9). Catalysed by biotin---protein ligase: HLCS.
HCO3- <=> CO2. HCO3- + H+ <=> CO2 + H2O (R10092, EC 4.2.1.1). Catalysed by carbonic anhydrase: CA7 (104283220), 104286566, CA12 (104287986), 104289245, CA6 (104290541), CA5A (104290867), 104292474, 104292544, CA1 (104292545), CA13 (104292546), CA8 (104293294), CA9 (104294616); carbonic anhydrase 2: CA2 (104292543); carbonic anhydrase 4: CA4 (104291887).
Starch <=> alpha-D-Glucose. Starch + H2O <=> D-Glucose + Starch (R01790, EC 3.2.1.3). Catalysed by maltase-glucoamylase: SI, 104289447.
Starch <=> Dextrin. Starch <=> Dextrin + Maltose (R02112, EC 3.2.1.1). Catalysed by alpha-amylase: 104286207, 104286341.
Maltodextrin <=> Maltose. Maltodextrin + H2O <=> Maltose (R11262, EC 3.2.1.1). Catalysed by alpha-amylase: 104286207, 104286341.
Maltose <=> D-Glucose. Maltose + H2O <=> 2 D-Glucose (R00028, EC 3.2.1.20). Catalysed by alpha-glucosidase: 104284854; maltase-glucoamylase: SI, 104289447; lysosomal alpha-glucosidase: 104287360, GAA; neutral alpha-glucosidase C: GANC.
S-Adenosyl-L-homocysteine <=> S-Adenosyl-L-methionine. S-Adenosyl-L-methionine + Glycine <=> S-Adenosyl-L-homocysteine + Sarcosine (R00367, EC 2.1.1.20). Catalysed by glycine N-methyltransferase: GNMT (104295130).
6-Pyruvoyltetrahydropterin <=> 6-Lactoyl-5,6,7,8-tetrahydropterin. 6-Lactoyl-5,6,7,8-tetrahydropterin + NADP+ <=> 6-Pyruvoyltetrahydropterin + NADPH + H+ (R04285, EC 1.1.1.184, 1.1.1.21). Catalysed by aldehyde reductase: 104281615, 104281616, 104281712, 104281713, 104281714, 104281715; carbonyl reductase 1: 104292004.
6-Lactoyl-5,6,7,8-tetrahydropterin <=> Tetrahydrobiopterin. Tetrahydrobiopterin + NADP+ <=> 6-Lactoyl-5,6,7,8-tetrahydropterin + NADPH + H+ (R01813, EC 1.1.1.153). Catalysed by sepiapterin reductase: SPR.
Tetrahydrobiopterin <=> Dihydrobiopterin. Dihydrobiopterin + NADH + H+ <=> Tetrahydrobiopterin + NAD+ (R01793, EC 1.5.1.34). Catalysed by dihydropteridine reductase: QDPR (104288788).
7,8-Dihydrobiopterin <=> Sepiapterin. 7,8-Dihydrobiopterin + NADP+ <=> Sepiapterin + NADPH + H+ (R02975, EC 1.1.1.153, 1.1.1.184). Catalysed by sepiapterin reductase: SPR; carbonyl reductase 1: 104292004.
Tetrahydrobiopterin <=> Dihydrobiopterin. Dihydrobiopterin + NADPH + H+ <=> Tetrahydrobiopterin + NADP+ (R01794, EC 1.5.1.34). Catalysed by dihydropteridine reductase: QDPR.
Tetrahydrobiopterin <=> 4a-Hydroxytetrahydrobiopterin. L-Phenylalanine + Tetrahydrobiopterin + Oxygen <=> L-Tyrosine + 4a-Hydroxytetrahydrobiopterin (R07211, EC 1.14.16.1). Catalysed by phenylalanine-4-hydroxylase: PAH.
4a-Hydroxytetrahydrobiopterin <=> Dihydrobiopterin. 4a-Hydroxytetrahydrobiopterin <=> Dihydrobiopterin + H2O (R04734, EC 4.2.1.96). Catalysed by 4a-hydroxytetrahydrobiopterin dehydratase: PCBD1 (104291680), PCBD2 (104292088).
Tetrahydrobiopterin <=> 4a-Hydroxytetrahydrobiopterin. L-Tyrosine + Tetrahydrobiopterin + Oxygen <=> 3,4-Dihydroxy-L-phenylalanine + 4a-Hydroxytetrahydrobiopterin (R07212, EC 1.14.16.2). Catalysed by tyrosine 3-monooxygenase: 104288616, TH.
Tetrahydrobiopterin <=> 4a-Hydroxytetrahydrobiopterin. L-Tryptophan + Tetrahydrobiopterin + Oxygen <=> 5-Hydroxy-L-tryptophan + 4a-Hydroxytetrahydrobiopterin (R07213, EC 1.14.16.4). Catalysed by tryptophan 5-monooxygenase: TPH2, TPH1.
Tetrahydrobiopterin <=> 6-(1'-Hydroxy-2'-oxopropyl)-tetrahydropterin. Tetrahydrobiopterin + NADP+ <=> 6-(1'-Hydroxy-2'-oxopropyl)-tetrahydropterin + NADPH + H+ (R11764, EC 1.1.1.21). Catalysed by aldehyde reductase: 104281615, 104281616, 104281712, 104281713, 104281714, 104281715.
6-(1'-Hydroxy-2'-oxopropyl)-tetrahydropterin <=> 6-Pyruvoyltetrahydropterin. 6-(1'-Hydroxy-2'-oxopropyl)-tetrahydropterin + NADP+ <=> 6-Pyruvoyltetrahydropterin + NADPH + H+ (R11763, EC 1.1.1.153). Catalysed by sepiapterin reductase: SPR.
Tetrahydrobiopterin <=> 7,8-Dihydrobiopterin. Tetrahydrobiopterin + NADP+ <=> 7,8-Dihydrobiopterin + NADPH + H+ (R11765, EC 1.5.1.3). Catalysed by dihydrofolate reductase: DHFR.
Naringenin <=> Naringenin 7-O-beta-D-glucoside. Naringenin 7-O-beta-D-glucoside + H2O <=> Naringenin + beta-D-Glucose (R13081, EC 3.2.1.21). Catalysed by beta-glucosidase: 104295824.
N-Acetylneuraminate <=> N-Acetyl-D-mannosamine. N-Acetylneuraminate <=> N-Acetyl-D-mannosamine + Pyruvate (R01811, EC 4.1.3.3). Catalysed by N-acetylneuraminate lyase: NPL (104293364).
Tyramine <=> 4-Hydroxyphenylacetaldehyde. Tyramine + H2O + Oxygen <=> 4-Hydroxyphenylacetaldehyde + Ammonia + Hydrogen peroxide (R02382, EC 1.4.3.21, 1.4.3.4). Catalysed by monoamine oxidase: 104293757, 104293764; primary-amine oxidase: 104295748, 104295846, 104295942.
Very-long-chain acyl-CoA <=> Very-long-chain trans-2,3-dehydroacyl-CoA. Very-long-chain acyl-CoA + NADP+ <=> Very-long-chain trans-2,3-dehydroacyl-CoA + NADPH + H+ (R10828, EC 1.3.1.93). Catalysed by very-long-chain enoyl-CoA reductase: TECR (104286181), 104286678.
1,3-Diaminopropane <=> 3-Aminopropanal. 1,3-Diaminopropane + Oxygen + H2O <=> 3-Aminopropanal + Ammonia + Hydrogen peroxide (R03139, EC 1.4.3.21). Catalysed by primary-amine oxidase: 104295748, 104295846, 104295942.
(S)-4-Hydroxymandelonitrile <=> Dhurrin. Dhurrin + H2O <=> (S)-4-Hydroxymandelonitrile + beta-D-Glucose (R10035, EC 3.2.1.21). Catalysed by beta-glucosidase: 104295824.
Sphinganine 1-phosphate <=> Ethanolamine phosphate. Sphinganine 1-phosphate <=> Ethanolamine phosphate + Hexadecanal (R02464, EC 4.1.2.27). Catalysed by sphinganine-1-phosphate aldolase: SGPL1.
Ethanolamine phosphate <=> Acetaldehyde. Ethanolamine phosphate + H2O <=> Acetaldehyde + Ammonia + Orthophosphate (R00748, EC 4.2.3.2). Catalysed by ethanolamine-phosphate phospho-lyase: ETNPPL (104286843).
Sphinganine <=> Dihydroceramide. Dihydroceramide + H2O <=> Fatty acid + Sphinganine (R06518, EC 3.5.1.23). Catalysed by dihydroceramidase: ACER3 (104283108); acid ceramidase: ASAH1; neutral ceramidase: ASAH2.
Sphinganine <=> Sphinganine 1-phosphate. Sphinganine 1-phosphate + H2O <=> Sphinganine + Orthophosphate (R06520, EC 3.1.3.4). Catalysed by phospholipid phosphatase: PLPP3, PLPP2, PLPP1; sphingosine-1-phosphate phosphatase 1: SGPP1 (104291914); sphingosine-1-phosphate phosphotase 2: SGPP2 (104291012).
Phytosphingosine <=> Phytoceramide. Phytoceramide + H2O <=> Fatty acid + Phytosphingosine (R06528, EC 3.5.1.23). Catalysed by acid ceramidase: ASAH1; neutral ceramidase: ASAH2.
N-Acylsphingosine <=> Ceramide 1-phosphate. ATP + N-Acylsphingosine <=> ADP + Ceramide 1-phosphate (R01495, EC 2.7.1.138). Catalysed by ceramide kinase: CERK (104284848).
N-Acylsphingosine <=> Sphingosine. Acyl-CoA + Sphingosine <=> CoA + N-Acylsphingosine (R01496, EC 2.3.1.291, 2.3.1.297, 2.3.1.298, 2.3.1.299). Catalysed by sphingoid base N-stearoyltransferase: CERS1; sphingoid base N-palmitoyltransferase: CERS5, CERS6; very-long-chain ceramide synthase: 104282486, 104282509; very-long-chain ceramide synthase / ultra-long-chain ceramide synthase: CERS3.
Sphingosine <=> Psychosine. UDP-alpha-D-galactose + Sphingosine <=> UDP + Psychosine (R01928, EC 2.4.1.47). Catalysed by ceramide galactosyltransferase: 104289747, UGT8.
Sphingosine <=> Sphingosine 1-phosphate. Sphingosine 1-phosphate + H2O <=> Sphingosine + Orthophosphate (R06521, EC 3.1.3.4). Catalysed by phospholipid phosphatase: PLPP3, PLPP2, PLPP1; sphingosine-1-phosphate phosphatase 1: SGPP1; sphingosine-1-phosphate phosphotase 2: SGPP2.
Sphingosine <=> Psychosine. Psychosine + H2O <=> D-Galactose + Sphingosine (R13179, EC 3.2.1.46). Catalysed by galactosylceramidase: GALC (104286084).
N-Acylsphingosine <=> Glucosylceramide. Glucosylceramide + H2O <=> D-Glucose + N-Acylsphingosine (R01498, EC 3.2.1.45). Catalysed by glucosylceramidase: 104291780, 104293501, 104293602; non-lysosomal glucosylceramidase: GBA2 (104287002).
N-Acylsphingosine <=> Sphingomyelin. Sphingomyelin + H2O <=> N-Acylsphingosine + Choline phosphate (R02541, EC 3.1.4.12). Catalysed by sphingomyelin phosphodiesterase 2: SMPD2 (104290221); sphingomyelin phosphodiesterase 3: SMPD3 (104287689); sphingomyelin phosphodiesterase 4: SMPD4 (104293707); ectonucleotide pyrophosphatase/phosphodiesterase family member 7: ENPP7 (104282692).
N-Acylsphingosine <=> Galactosylceramide. Galactosylceramide + H2O <=> D-Galactose + N-Acylsphingosine (R03617, EC 3.2.1.46). Catalysed by galactosylceramidase: GALC.
Galactosylceramide <=> GM4. Galactosylceramide + N-Acetylneuraminate <=> GM4 + H2O (R04018, EC 3.2.1.18). Catalysed by sialidase-2/3/4: NEU4 (104286766), NEU2 (104287801).
Galactosylceramide <=> Sulfatide. Sulfatide + H2O <=> Galactosylceramide + Sulfate (R04856, EC 3.1.6.8). Catalysed by arylsulfatase A: ARSA (104286278).
N-Acylsphingosine <=> Ceramide 1-phosphate. Ceramide 1-phosphate + H2O <=> N-Acylsphingosine + Orthophosphate (R06522, EC 3.1.3.4). Catalysed by phospholipid phosphatase: PLPP3, PLPP2, PLPP1; sphingosine-1-phosphate phosphatase 1: SGPP1; sphingosine-1-phosphate phosphotase 2: SGPP2.
N-Acylsphingosine <=> Sphingomyelin. N-Acylsphingosine + Phosphatidylcholine <=> Sphingomyelin + 1,2-Diacyl-sn-glycerol (R08969, EC 2.7.8.27). Catalysed by sphingomyelin synthase / ceramide phosphoethanolamine synthase / phosphatidylethanolamine phospholipase C: SGMS1 (104283347), SGMS2 (104286848).
S-(Hydroxymethyl)glutathione <=> S-Formylglutathione. S-(Hydroxymethyl)glutathione + NAD+ <=> S-Formylglutathione + NADH + H+ (R06983, EC 1.1.1.284). Catalysed by S-(hydroxymethyl)glutathione dehydrogenase / alcohol dehydrogenase: ADH5.
S-Formylglutathione <=> Formate. S-Formylglutathione + H2O <=> Formate + Glutathione (R00527, EC 3.1.2.12). Catalysed by S-formylglutathione hydrolase: ESD (104282802).
(GlcNAc)2 (Man)5 (Asn)1 <=> (GlcNAc)3 (Man)5 (Asn)1. UDP-N-acetyl-D-glucosamine + G00012 <=> UDP + G00013 (R05983, EC 2.4.1.101). Catalysed by alpha-1,3-mannosyl-glycoprotein beta-1,2-N-acetylglucosaminyltransferase: MGAT1 (104285642).
(GalNAc)2 (GlcA)1 (S)2 <=> DWA-2. G12336 + H2O <=> DWA-2 + N-Acetylgalactosamine 4-sulfate (R07825, EC 3.2.1.35). Catalysed by hyaluronoglucosaminidase: 104282968, SPAM1, HYAL4, 104285263, HYAL1, HYAL2.
Molybdoenzyme molybdenum cofactor <=> Thio-molybdenum cofactor. Molybdoenzyme molybdenum cofactor + L-Cysteine + Reduced acceptor + H+ <=> Thio-molybdenum cofactor + L-Alanine + H2O + Acceptor (R11583, EC 2.8.1.9). Catalysed by molybdenum cofactor sulfurtransferase: MOCOS (104286812).
Dopamine <=> 3,4-Dihydroxyphenylacetaldehyde. Dopamine + H2O + Oxygen <=> 3,4-Dihydroxyphenylacetaldehyde + Ammonia + Hydrogen peroxide (R04300, EC 1.4.3.21, 1.4.3.4). Catalysed by monoamine oxidase: 104293757, 104293764; primary-amine oxidase: 104295748, 104295846, 104295942.
Dopamine <=> 3-Methoxytyramine. S-Adenosyl-L-methionine + Dopamine <=> S-Adenosyl-L-homocysteine + 3-Methoxytyramine (R04301, EC 2.1.1.6). Catalysed by catechol O-methyltransferase: COMT (104289204).
3-Methoxytyramine <=> 3-Methoxy-4-hydroxyphenylacetaldehyde. 3-Methoxytyramine + H2O + Oxygen <=> 3-Methoxy-4-hydroxyphenylacetaldehyde + Hydrogen peroxide + Ammonia (R04890, EC 1.4.3.4). Catalysed by monoamine oxidase: 104293757, 104293764.
3-Methoxy-4-hydroxyphenylacetaldehyde <=> Homovanillate. 3-Methoxy-4-hydroxyphenylacetaldehyde + NAD+ + H2O <=> Homovanillate + NADH + H+ (R04888, EC 1.2.1.5). Catalysed by aldehyde dehydrogenase (NAD(P)+): 104293649, 104293650.
Homovanillate <=> 3,4-Dihydroxyphenylacetate. S-Adenosyl-L-methionine + 3,4-Dihydroxyphenylacetate <=> S-Adenosyl-L-homocysteine + Homovanillate (R03304, EC 2.1.1.6). Catalysed by catechol O-methyltransferase: COMT.
3-Methoxy-4-hydroxyphenylacetaldehyde <=> Homovanillate. 3-Methoxy-4-hydroxyphenylacetaldehyde + NADP+ + H2O <=> Homovanillate + NADPH + H+ (R04889, EC 1.2.1.5). Catalysed by aldehyde dehydrogenase (NAD(P)+): 104293649, 104293650.
gamma-L-Glutamyl-L-cysteine <=> 5-Oxoproline + L-Cysteine (R02743, EC 4.3.2.9). Catalysed by gamma-glutamylcyclotransferase: GGCT (104281578).
Propanoate <=> Propanoyl-CoA. ATP + Propanoate + CoA <=> AMP + Diphosphate + Propanoyl-CoA (R00925, EC 6.2.1.1, 6.2.1.17). Catalysed by acetyl-CoA synthetase: 104288252, ACSS2, ACSS1; propionyl-CoA synthetase: ACSS3 (104284343).
D-Tagatose 6-phosphate <=> D-Tagatose 1,6-bisphosphate. D-Tagatose 6-phosphate + ATP <=> D-Tagatose 1,6-bisphosphate + ADP (R03236, EC 2.7.1.11). Catalysed by 6-phosphofructokinase 1: 104288553, 104291815, PFKP.
D-Tagatose 6-phosphate <=> D-Tagatose 1,6-bisphosphate. CTP + D-Tagatose 6-phosphate <=> CDP + D-Tagatose 1,6-bisphosphate (R03237, EC 2.7.1.11). Catalysed by 6-phosphofructokinase 1: 104288553, 104291815, PFKP.
D-Tagatose 6-phosphate <=> D-Tagatose 1,6-bisphosphate. UTP + D-Tagatose 6-phosphate <=> UDP + D-Tagatose 1,6-bisphosphate (R03238, EC 2.7.1.11). Catalysed by 6-phosphofructokinase 1: 104288553, 104291815, PFKP.
D-Tagatose 6-phosphate <=> D-Tagatose 1,6-bisphosphate. ITP + D-Tagatose 6-phosphate <=> IDP + D-Tagatose 1,6-bisphosphate (R03239, EC 2.7.1.11). Catalysed by 6-phosphofructokinase 1: 104288553, 104291815, PFKP.
D-myo-Inositol 1,4,5-trisphosphate <=> 1D-myo-Inositol 1,4-bisphosphate. D-myo-Inositol 1,4,5-trisphosphate + H2O <=> 1D-myo-Inositol 1,4-bisphosphate + Orthophosphate (R03394, EC 3.1.3.56). Catalysed by inositol polyphosphate 5-phosphatase INPP5A: INPP5A; inositol polyphosphate 5-phosphatase INPP5J/K: INPP5J, INPP5K.
myo-Inositol 4-phosphate <=> myo-Inositol. myo-Inositol 4-phosphate + H2O <=> myo-Inositol + Orthophosphate (R01186, EC 3.1.3.25). Catalysed by myo-inositol-1(or 4)-monophosphatase: IMPA2, IMPA1.
D-myo-Inositol 1,4,5-trisphosphate <=> 1D-myo-Inositol 1,3,4,5-tetrakisphosphate. 1D-myo-Inositol 1,3,4,5-tetrakisphosphate + H2O <=> D-myo-Inositol 1,4,5-trisphosphate + Orthophosphate (R03434, EC 3.1.3.62). Catalysed by multiple inositol-polyphosphate phosphatase / 2,3-bisphosphoglycerate 3-phosphatase: MINPP1.
1D-myo-Inositol 1,3,4,5-tetrakisphosphate <=> 1D-myo-Inositol 1,3,4-trisphosphate. ATP + 1D-myo-Inositol 1,3,4-trisphosphate <=> ADP + 1D-myo-Inositol 1,3,4,5-tetrakisphosphate (R03428, EC 2.7.1.159). Catalysed by inositol-1,3,4-trisphosphate 5/6-kinase / inositol-tetrakisphosphate 1-kinase: ITPK1.
D-myo-Inositol 1,4,5-trisphosphate <=> 1D-myo-Inositol 1,4,5,6-tetrakisphosphate. ATP + D-myo-Inositol 1,4,5-trisphosphate <=> ADP + 1D-myo-Inositol 1,4,5,6-tetrakisphosphate (R05800, EC 2.7.1.151). Catalysed by inositol-polyphosphate multikinase: IPMK.
1D-myo-Inositol 1,4,5,6-tetrakisphosphate <=> 1D-myo-Inositol 1,3,4,5,6-pentakisphosphate. ATP + 1D-myo-Inositol 1,4,5,6-tetrakisphosphate <=> ADP + 1D-myo-Inositol 1,3,4,5,6-pentakisphosphate (R05801, EC 2.7.1.151). Catalysed by inositol-polyphosphate multikinase: IPMK.
4-Aminobutyraldehyde <=> 4-Aminobutanoate. 4-Aminobutyraldehyde + NADP+ + H2O <=> 4-Aminobutanoate + NADPH + H+ (R01986, EC 1.2.1.3). Catalysed by aldehyde dehydrogenase (NAD+): ALDH2, 104284374, 104284405; aldehyde dehydrogenase family 9 member A1: ALDH9A1; aldehyde dehydrogenase family 7 member A1: ALDH7A1.
4-Aminobutyraldehyde <=> 4-Aminobutanoate. 4-Aminobutyraldehyde + NAD+ + H2O <=> 4-Aminobutanoate + NADH + H+ (R02549, EC 1.2.1.3). Catalysed by aldehyde dehydrogenase (NAD+): ALDH2, 104284374, 104284405; aldehyde dehydrogenase family 9 member A1: ALDH9A1; aldehyde dehydrogenase family 7 member A1: ALDH7A1.
N-Methylputrescine <=> 1-Methylpyrrolinium. N-Methylputrescine + Oxygen + H+ <=> 1-Methylpyrrolinium + Hydrogen peroxide + Ammonia (R04027, EC 1.4.3.21). Catalysed by primary-amine oxidase: 104295748, 104295846, 104295942.
Putrescine <=> N-Acetylputrescine. Acetyl-CoA + Putrescine <=> CoA + N-Acetylputrescine (R01154, EC 2.3.1.57). Catalysed by diamine N-acetyltransferase: SAT1 (104293593).
Spermidine <=> Spermine. S-Adenosylmethioninamine + Spermidine <=> 5'-Methylthioadenosine + Spermine (R02869, EC 2.5.1.22). Catalysed by spermine synthase: SMS (104293590).
5-Hydroxy-L-tryptophan <=> 5-Hydroxy-N-formylkynurenine. 5-Hydroxy-L-tryptophan + Oxygen <=> 5-Hydroxy-N-formylkynurenine (R02702, EC 1.13.11.52). Catalysed by indoleamine 2,3-dioxygenase: IDO2.
5-Hydroxy-N-formylkynurenine <=> 5-Hydroxykynurenine. 5-Hydroxy-N-formylkynurenine + H2O <=> 5-Hydroxykynurenine + Formate (R04911, EC 3.5.1.9). Catalysed by arylformamidase: AFMID.
L-Noradrenaline <=> 3,4-Dihydroxymandelaldehyde. L-Noradrenaline + H2O + Oxygen <=> 3,4-Dihydroxymandelaldehyde + Ammonia + Hydrogen peroxide (R02532, EC 1.4.3.4). Catalysed by monoamine oxidase: 104293757, 104293764.
3,4-Dihydroxymandelaldehyde <=> L-Adrenaline. L-Adrenaline + H2O + Oxygen <=> 3,4-Dihydroxymandelaldehyde + Methylamine + Hydrogen peroxide (R02919, EC 1.4.3.4). Catalysed by monoamine oxidase: 104293757, 104293764.
L-Adrenaline <=> L-Metanephrine. S-Adenosyl-L-methionine + L-Adrenaline <=> S-Adenosyl-L-homocysteine + L-Metanephrine (R02920, EC 2.1.1.6). Catalysed by catechol O-methyltransferase: COMT.
L-Metanephrine <=> 3-Methoxy-4-hydroxyphenylglycolaldehyde. L-Metanephrine + H2O + Oxygen <=> 3-Methoxy-4-hydroxyphenylglycolaldehyde + Hydrogen peroxide + Methylamine (R04894, EC 1.4.3.4). Catalysed by monoamine oxidase: 104293757, 104293764.
3-Methoxy-4-hydroxyphenylglycolaldehyde <=> 3-Methoxy-4-hydroxymandelate. 3-Methoxy-4-hydroxyphenylglycolaldehyde + NAD+ + H2O <=> 3-Methoxy-4-hydroxymandelate + NADH + H+ (R04891, EC 1.2.1.5). Catalysed by aldehyde dehydrogenase (NAD(P)+): 104293649, 104293650.
3-Methoxy-4-hydroxyphenylglycolaldehyde <=> 3-Methoxy-4-hydroxymandelate. 3-Methoxy-4-hydroxyphenylglycolaldehyde + NADP+ + H2O <=> 3-Methoxy-4-hydroxymandelate + NADPH + H+ (R04892, EC 1.2.1.5). Catalysed by aldehyde dehydrogenase (NAD(P)+): 104293649, 104293650.
3,4-Dihydroxymandelaldehyde <=> 3,4-Dihydroxyphenylethyleneglycol. 3,4-Dihydroxyphenylethyleneglycol + NAD+ <=> 3,4-Dihydroxymandelaldehyde + NADH + H+ (R04880, EC 1.1.1.1). Catalysed by S-(hydroxymethyl)glutathione dehydrogenase / alcohol dehydrogenase: ADH5; alcohol dehydrogenase 1/7: 104284587, 104288875, 104288876.
3,4-Dihydroxyphenylethyleneglycol <=> 3-Methoxy-4-hydroxyphenylethyleneglycol. S-Adenosyl-L-methionine + 3,4-Dihydroxyphenylethyleneglycol <=> S-Adenosyl-L-homocysteine + 3-Methoxy-4-hydroxyphenylethyleneglycol (R04881, EC 2.1.1.6). Catalysed by catechol O-methyltransferase: COMT.
3,4-Dihydroxymandelaldehyde <=> 3,4-Dihydroxymandelate. 3,4-Dihydroxymandelaldehyde + NAD+ + H2O <=> 3,4-Dihydroxymandelate + NADH + H+ (R04882, EC 1.2.1.5). Catalysed by aldehyde dehydrogenase (NAD(P)+): 104293649, 104293650.
3,4-Dihydroxymandelate <=> 3-Methoxy-4-hydroxymandelate. S-Adenosyl-L-methionine + 3,4-Dihydroxymandelate <=> S-Adenosyl-L-homocysteine + 3-Methoxy-4-hydroxymandelate (R04887, EC 2.1.1.6). Catalysed by catechol O-methyltransferase: COMT.
3,4-Dihydroxymandelaldehyde <=> 3,4-Dihydroxymandelate. 3,4-Dihydroxymandelaldehyde + NADP+ + H2O <=> 3,4-Dihydroxymandelate + NADPH + H+ (R04883, EC 1.2.1.5). Catalysed by aldehyde dehydrogenase (NAD(P)+): 104293649, 104293650.
L-Noradrenaline <=> L-Normetanephrine. S-Adenosyl-L-methionine + L-Noradrenaline <=> S-Adenosyl-L-homocysteine + L-Normetanephrine (R02534, EC 2.1.1.6). Catalysed by catechol O-methyltransferase: COMT.
L-Normetanephrine <=> 3-Methoxy-4-hydroxyphenylglycolaldehyde. L-Normetanephrine + H2O + Oxygen <=> 3-Methoxy-4-hydroxyphenylglycolaldehyde + Ammonia + Hydrogen peroxide (R04893, EC 1.4.3.4). Catalysed by monoamine oxidase: 104293757, 104293764.
L-Glutamate 5-semialdehyde <=> L-Glutamate. L-Glutamate 5-semialdehyde + NAD+ + H2O <=> L-Glutamate + NADH + H+ (R00245, EC 1.2.1.88). Catalysed by 1-pyrroline-5-carboxylate dehydrogenase: ALDH4A1.
3'-Phosphoadenylyl sulfate <=> Adenylyl sulfate. 3'-Phosphoadenylyl sulfate + H2O <=> Adenylyl sulfate + Orthophosphate (R00508, EC 3.1.3.7). Catalysed by 3'(2'), 5'-bisphosphate nucleotidase: BPNT1 (104294673); Golgi-resident PAP phosphatase: BPNT2 (104293297).
D-Galactose <=> Galactitol. D-Galactose + NADH + H+ <=> Galactitol + NAD+ (R01093, EC 1.1.1.21). Catalysed by aldehyde reductase: 104281615, 104281616, 104281712, 104281713, 104281714, 104281715.
D-Galactose <=> Galactitol. D-Galactose + NADPH + H+ <=> Galactitol + NADP+ (R01095, EC 1.1.1.21). Catalysed by aldehyde reductase: 104281615, 104281616, 104281712, 104281713, 104281714, 104281715.
UDP-alpha-D-galactose <=> Lactose. UDP-alpha-D-galactose + D-Glucose <=> UDP + Lactose (R00503, EC 2.4.1.22). Catalysed by beta-1,4-galactosyltransferase 1: B4GALT1; beta-1,4-galactosyltransferase 2: B4GALT2.
Lactose <=> alpha-D-Glucose + D-Galactose. Lactose + H2O <=> alpha-D-Glucose + D-Galactose (R01678, EC 3.2.1.108, 3.2.1.23). Catalysed by lactase-phlorizin hydrolase: LCT (104287949); beta-galactosidase: GLB1.
Raffinose <=> Sucrose. Raffinose + H2O <=> D-Galactose + Sucrose (R01103, EC 3.2.1.22). Catalysed by alpha-galactosidase: GLA (104290172).
Melibiose <=> D-Glucose. Melibiose + H2O <=> D-Galactose + D-Glucose (R01101, EC 3.2.1.22). Catalysed by alpha-galactosidase: GLA.
D-Gal alpha 1->6D-Gal alpha 1->6D-Glucose <=> D-Galactose. D-Gal alpha 1->6D-Gal alpha 1->6D-Glucose + H2O <=> D-Galactose + Melibiose (R05549, EC 3.2.1.22). Catalysed by alpha-galactosidase: GLA.
Raffinose <=> Stachyose. Stachyose + H2O <=> Raffinose + D-Galactose (R03634, EC 3.2.1.22). Catalysed by alpha-galactosidase: GLA.
1-Alkyl-2-acylglycerol <=> 1-Alkyl-2-acylglycerophosphoethanolamine. CDP-ethanolamine + 1-Alkyl-2-acylglycerol <=> CMP + 1-Alkyl-2-acylglycerophosphoethanolamine (R06364, EC 2.7.8.1). Catalysed by ethanolaminephosphotransferase: 104282979, SELENOI; choline/ethanolamine phosphotransferase: CEPT1.
sn-Glycerol 3-phosphate <=> Glycerone phosphate. sn-Glycerol 3-phosphate + NAD+ <=> Glycerone phosphate + NADH + H+ (R00842, EC 1.1.1.8). Catalysed by glycerol-3-phosphate dehydrogenase (NAD+): GPD1 (104284804), 104288452, GPD1L (104292568).
sn-Glycerol 3-phosphate <=> Glycerol. ATP + Glycerol <=> ADP + sn-Glycerol 3-phosphate (R00847, EC 2.7.1.30). Catalysed by glycerol kinase: GK (104282453).
sn-Glycerol 3-phosphate <=> Glycerone phosphate. sn-Glycerol 3-phosphate + FAD <=> Glycerone phosphate + FADH2 (R00848, EC 1.1.5.3). Catalysed by glycerol-3-phosphate dehydrogenase: GPD2 (104286830).
Acylglycerone phosphate <=> O-Alkylglycerone phosphate. Acylglycerone phosphate + Long-chain alcohol <=> O-Alkylglycerone phosphate + Long-chain acid anion (R04311, EC 2.5.1.26). Catalysed by alkyldihydroxyacetonephosphate synthase: AGPS (104294858).
1-Alkyl-2-acetyl-sn-glycerol <=> 2-Acetyl-1-alkyl-sn-glycero-3-phosphocholine. CDP-choline + 1-Alkyl-2-acetyl-sn-glycerol <=> CMP + 2-Acetyl-1-alkyl-sn-glycero-3-phosphocholine (R04321, EC 2.7.8.2). Catalysed by diacylglycerol cholinephosphotransferase: CHPT1; choline/ethanolamine phosphotransferase: CEPT1.
2-Acetyl-1-alkyl-sn-glycero-3-phosphocholine <=> 1-Organyl-2-lyso-sn-glycero-3-phosphocholine. Acetyl-CoA + 1-Organyl-2-lyso-sn-glycero-3-phosphocholine <=> CoA + 2-Acetyl-1-alkyl-sn-glycero-3-phosphocholine (R03437, EC 2.3.1.67). Catalysed by lysophosphatidylcholine acyltransferase / lyso-PAF acetyltransferase: LPCAT2 (104287745).
1-Organyl-2-lyso-sn-glycero-3-phosphocholine <=> 1-Radyl-2-acyl-sn-glycero-3-phosphocholine. Acyl-CoA + 1-Organyl-2-lyso-sn-glycero-3-phosphocholine <=> CoA + 1-Radyl-2-acyl-sn-glycero-3-phosphocholine (R03438, EC 2.3.1.23). Catalysed by lysophosphatidylcholine acyltransferase / lyso-PAF acetyltransferase: LPCAT2.
1-Organyl-2-lyso-sn-glycero-3-phosphocholine <=> 1-Radyl-2-acyl-sn-glycero-3-phosphocholine. 1-Radyl-2-acyl-sn-glycero-3-phosphocholine + H2O <=> 1-Organyl-2-lyso-sn-glycero-3-phosphocholine + Carboxylate (R07387, EC 3.1.1.4). Catalysed by secretory phospholipase A2: 104281866, 104286498, PLA2G12A, PLA2G12B, PLA2G10, PLA2G1B, 104290805, 104290823, PLA2G2E; cytosolic phospholipase A2: PLA2G4A, 104289066, 104289067, 104289068, 104289079, 104289080, 104289081, PLA2G4F, 104295912; calcium-independent phospholipase A2: PLA2G6.
2-Acetyl-1-alkyl-sn-glycero-3-phosphocholine <=> 1-Organyl-2-lyso-sn-glycero-3-phosphocholine. 2-Acetyl-1-alkyl-sn-glycero-3-phosphocholine + H2O <=> 1-Organyl-2-lyso-sn-glycero-3-phosphocholine + Acetate (R04452, EC 3.1.1.47). Catalysed by platelet-activating factor acetylhydrolase: 104283973, PLA2G7 (104286760); platelet-activating factor acetylhydrolase IB subunit alpha: PAFAH1B1 (104283288); platelet-activating factor acetylhydrolase IB subunit beta/gamma: PAFAH1B2 (104296089).
1,2-Diacyl-sn-glycerol <=> Phosphatidate. ATP + 1,2-Diacyl-sn-glycerol <=> ADP + Phosphatidate (R02240, EC 2.7.1.107). Catalysed by diacylglycerol kinase (ATP): DGKE (104282152), DGKK (104285049), DGKQ (104286711), DGKD (104287790), DGKI (104288282), DGKH (104288836), 104293575, DGKB (104295217), DGKZ (104295895).
N-Acetyl-D-glucosamine 6-phosphate <=> D-Glucosamine 6-phosphate. N-Acetyl-D-glucosamine 6-phosphate + H2O <=> D-Glucosamine 6-phosphate + Acetate (R02059, EC 3.5.1.25). Catalysed by N-acetylglucosamine-6-phosphate deacetylase: AMDHD2 (104287655).
cis-4-Hydroxy-D-proline <=> 1-Pyrroline-4-hydroxy-2-carboxylate. cis-4-Hydroxy-D-proline + Oxygen <=> 1-Pyrroline-4-hydroxy-2-carboxylate + Hydrogen peroxide (R04221, EC 1.4.3.3). Catalysed by D-amino-acid oxidase: DAO.
3-(Methylthio)propanoate <=> 1,2-Dihydroxy-5-(methylthio)pent-1-en-3-one. 1,2-Dihydroxy-5-(methylthio)pent-1-en-3-one + Oxygen <=> 3-(Methylthio)propanoate + Formate + CO (R07363, EC 1.13.11.53). Catalysed by 1,2-dihydroxy-3-keto-5-methylthiopentene dioxygenase: ADI1.
Phytic acid <=> 1-Diphosinositol pentakisphosphate. ATP + Phytic acid <=> ADP + 1-Diphosinositol pentakisphosphate (R05799, EC 2.7.4.24). Catalysed by inositol-hexakisphosphate/diphosphoinositol-pentakisphosphate 1-kinase: PPIP5K1 (104285980), PPIP5K2 (104292314).

The pathway described above: Metabolic pathways - Charadrius vociferus (killdeer)
KEGG pathway cvf01100
